Tryptophan metabolism in Lactobacillus rhamnosus ATCC 21052
Subsystem of AGORA2 Lactobacillus rhamnosus ATCC 21052, a genome-scale metabolic model of Lactobacillus rhamnosus ATCC 21052, version 2.01. It holds 9 reactions and 11 genes.
Reactions are grouped by the subsystem they have in other AGORA2 strains.

1. Acetyl Coenzyme A C-Acetyltransferase, EC 2.3.1.9
   2 Acetyl-CoA ⇌ Acetoacetyl-CoA + CoA  (cytoplasm)
   Genes: WP_005712409.1 or HMPREF0541_RS04065 or HMPREF0541_RS04065

2. anthranilate phosphoribosyltransferase, EC 2.4.2.18
   anthranilate + 5-Phospho-alpha-D-ribose 1-diphosphate → Diphosphate + N-(5-Phospho-D-ribosyl)anthranilate  (cytoplasm)
   Genes: 1002365.5.928_5.peg

3. phosphoribosylanthranilate isomerase, EC 5.3.1.24
   N-(5-Phospho-D-ribosyl)anthranilate ⇌ 1-(2-Carboxyphenylamino)-1-deoxy-D-ribulose 5-phosphate  (cytoplasm)
   Genes: 1002365.5.926_6.peg

4. indole-3-glycerol-phosphate synthase, EC 4.1.1.48
   1-(2-Carboxyphenylamino)-1-deoxy-D-ribulose 5-phosphate + H+ → C-(3-Indolyl)-glycerol 3-phosphate + CO2 + H2O  (cytoplasm)
   Genes: 1002365.5.927_9.peg

5. tryptophan synthase (indoleglycerol phosphate), EC 4.2.1.20
   C-(3-Indolyl)-glycerol 3-phosphate + L-serine → Glyceraldehyde 3-phosphate + H2O + L-tryptophan  (cytoplasm)
   Genes: 1002365.5.924_10.peg or 1002365.5.925_11.peg

6. (1S,2R)-1-C-(indol-3-yl)glycerol 3-phosphate, EC 4.2.1.20
   C-(3-Indolyl)-glycerol 3-phosphate ⇌ Glyceraldehyde 3-phosphate + Indole  (cytoplasm)
   Genes: HMPREF0541_RS08860 and HMPREF0541_RS08865

7. tryptophan synthase (indole), EC 4.2.1.122, 4.2.1.20
   Indole + L-serine → H2O + L-tryptophan  (cytoplasm)
   Genes: HMPREF0541_RS08860 and HMPREF0541_RS08865

8. 5-(2-Formylethyl)-4,6-dihydroxypicolinate: NADP+ Oxidoreductase
   5-(beta-Formylethyl)-4,6-dihydroxypicolinate + H2O + NADP+ ⇌ 5-(beta-Carboxyethyl)-4,6-dihydroxypicolinate + 2 H+ + NADPH  (cytoplasm)
   Genes: WP_005710900.1 or HMPREF0541_RS08780

9. 5-(2-Formylethyl)-4,6-dihydroxypicolinate: NAD+ Oxidoreductase
   5-(beta-Formylethyl)-4,6-dihydroxypicolinate + H2O + NAD+ ⇌ 5-(beta-Carboxyethyl)-4,6-dihydroxypicolinate + 2 H+ + NADH  (cytoplasm)
   Genes: HMPREF0541_RS08780 or WP_005710900.1

Genes: WP_005712409.1, HMPREF0541_RS04065, 1002365.5.928_5.peg, WP_005710900.1, HMPREF0541_RS08780, 1002365.5.927_9.peg, 1002365.5.926_6.peg, 1002365.5.924_10.peg, 1002365.5.925_11.peg, HMPREF0541_RS08860, HMPREF0541_RS08865